Cardiolipin Biosynthesis CL(a-13:0/14:0/18:0/21:0) (SMP0309340)

Organism: Mus musculus
Category: Metabolite Pathway / Metabolic

Description
Cardiolipin (CL) is an important component of the inner mitochondrial membrane where it constitutes about 20% of the total lipid composition. It is essential for the optimal function of numerous enzymes that are involved in mitochondrial energy metabolism (Wikipedia). Cardiolipin biosynthesis occurs mainly in the mitochondria, but there also exists an alternative synthesis route for CDP-diacylglycerol that takes place in the endoplasmic reticulum. This second route may supplement this pathway. All membrane-localized enzymes are coloured dark green in the image. First, dihydroxyacetone phosphate (or glycerone phosphate) from glycolysis is used by the cytosolic enzyme glycerol-3-phosphate dehydrogenase [NAD(+)] to synthesize sn-glycerol 3-phosphate. Second, the mitochondrial outer membrane enzyme glycerol-3-phosphate acyltransferase esterifies an acyl-group to the sn-1 position of sn-glycerol 3-phosphate to form 1-acyl-sn-glycerol 3-phosphate (lysophosphatidic acid or LPA). Third, the enzyme 1-acyl-sn-glycerol-3-phosphate acyltransferase converts LPA into phosphatidic acid (PA or 1,2-diacyl-sn-glycerol 3-phosphate) by esterifying an acyl-group to the sn-2 position of the glycerol backbone. PA is then transferred to the inner mitochondrial membrane to continue cardiolipin synthesis. Fourth, magnesium-dependent phosphatidate cytidylyltransferase catalyzes the conversion of PA into CDP-diacylglycerol. Fifth, CDP-diacylglycerol--glycerol-3-phosphate 3-phosphatidyltransferase synthesizes phosphatidylglycerophosphate (PGP). Sixth, phosphatidylglycerophosphatase and protein-tyrosine phosphatase dephosphorylates PGP to form phosphatidylglycerol (PG). Last, cardiolipin synthase catalyzes the synthesis of cardiolipin by transferring a phosphatidyl group from a second CDP-diacylglycerol to PG. It requires a divalent metal cation cofactor.

References
PMID 3027100, PMID 3755721, PMID 3015943, PMID 1721057, PMID 16682971, PMID 16141072